# Biosynthesis of nucleotide sugars - Bradyrhizobium betae
KEGG pathway bbet01250
Organism: Bradyrhizobium betae (Prokaryotes > Bacteria > Alphaproteobacteria > Bradyrhizobium)
Genes are placed on KEGG's reference pathway by orthology. The organism may not use every step.
Class: Pathway map

UDP-MurNAc biosynthesis, Fru-6P => UDP-MurNAc (module M00995, complete in this genome)
Step 1: D-Fructose 6-phosphate => D-Glucosamine 6-phosphate. L-Glutamine + D-Fructose 6-phosphate <=> L-Glutamate + D-Glucosamine 6-phosphate (R00768, EC 2.6.1.16). Catalysed by glutamine---fructose-6-phosphate transaminase (isomerizing): glmS (F8237_32340).
Step 2: D-Glucosamine 6-phosphate => alpha-D-Glucosamine 1-phosphate. alpha-D-Glucosamine 1-phosphate <=> D-Glucosamine 6-phosphate (R02060, EC 5.4.2.10). Catalysed by phosphoglucosamine mutase: F8237_09690.
Step 3: alpha-D-Glucosamine 1-phosphate => N-Acetyl-alpha-D-glucosamine 1-phosphate. Acetyl-CoA + alpha-D-Glucosamine 1-phosphate <=> CoA + N-Acetyl-alpha-D-glucosamine 1-phosphate (R05332, EC 2.3.1.157). Catalysed by bifunctional UDP-N-acetylglucosamine pyrophosphorylase / glucosamine-1-phosphate N-acetyltransferase: glmU (F8237_32330).
Step 4: N-Acetyl-alpha-D-glucosamine 1-phosphate => UDP-N-acetyl-alpha-D-glucosamine. UTP + N-Acetyl-alpha-D-glucosamine 1-phosphate <=> Diphosphate + UDP-N-acetyl-alpha-D-glucosamine (R00416, EC 2.7.7.23). Catalysed by bifunctional UDP-N-acetylglucosamine pyrophosphorylase / glucosamine-1-phosphate N-acetyltransferase: glmU.
Step 5: UDP-N-acetyl-alpha-D-glucosamine => UDP-N-acetyl-3-(1-carboxyvinyl)-D-glucosamine. Phosphoenolpyruvate + UDP-N-acetyl-alpha-D-glucosamine <=> UDP-N-acetyl-3-(1-carboxyvinyl)-D-glucosamine + Orthophosphate (R00660, EC 2.5.1.7). Catalysed by UDP-N-acetylglucosamine 1-carboxyvinyltransferase: murA (F8237_14480).
Step 6: UDP-N-acetyl-3-(1-carboxyvinyl)-D-glucosamine => UDP-N-acetylmuramate. UDP-N-acetylmuramate + NAD+ <=> UDP-N-acetyl-3-(1-carboxyvinyl)-D-glucosamine + NADH + H+ (R03191, EC 1.3.1.98). Catalysed by UDP-N-acetylmuramate dehydrogenase: murB (F8237_23750). Alternatively: UDP-N-acetylmuramate + NADP+ <=> UDP-N-acetyl-3-(1-carboxyvinyl)-D-glucosamine + NADPH + H+ (R03192, EC 1.3.1.98). Catalysed by UDP-N-acetylmuramate dehydrogenase: murB.

GDP-D-Rha4N biosynthesis, Fru-6P => GDP-D-Rha4N (module M01006, complete in this genome)
Step 1: D-Fructose 6-phosphate <=> D-Mannose 6-phosphate. D-Mannose 6-phosphate <=> D-Fructose 6-phosphate (R00772, EC 5.3.1.8). Catalysed by mannose-1-phosphate guanylyltransferase / mannose-6-phosphate isomerase: F8237_26770.
Step 2: D-Mannose 6-phosphate <=> D-Mannose 1-phosphate (R01818, EC 5.4.2.8). Catalysed by phosphomannomutase / phosphoglucomutase: F8237_12595.
Step 3: D-Mannose 1-phosphate => GDP-mannose. GTP + D-Mannose 1-phosphate <=> Diphosphate + GDP-mannose (R00885, EC 2.7.7.13). Catalysed by mannose-1-phosphate guanylyltransferase / mannose-6-phosphate isomerase: F8237_26770.
Step 4: GDP-mannose => GDP-4-dehydro-6-deoxy-D-mannose. GDP-mannose <=> GDP-4-dehydro-6-deoxy-D-mannose + H2O (R00888, EC 4.2.1.47). Catalysed by GDPmannose 4,6-dehydratase: gmd (F8237_26445), gmd (F8237_29030).
Step 5: GDP-4-dehydro-6-deoxy-D-mannose => GDP-4-amino-4,6-dideoxy-alpha-D-mannose. GDP-4-amino-4,6-dideoxy-alpha-D-mannose + 2-Oxoglutarate <=> GDP-4-dehydro-6-deoxy-D-mannose + L-Glutamate (R10460, EC 2.6.1.102). Catalysed by perosamine synthetase: F8237_26375.

UDP-Glc biosynthesis, Glc => UDP-Glc (module M00549, complete in this genome)
Step 1: alpha-D-Glucose => alpha-D-Glucose 6-phosphate. ATP + alpha-D-Glucose <=> ADP + alpha-D-Glucose 6-phosphate (R01786, EC 2.7.1.2). Catalysed by glucokinase: glk (F8237_32590).
Step 2: alpha-D-Glucose 6-phosphate => D-Glucose 1-phosphate. D-Glucose 1-phosphate <=> alpha-D-Glucose 6-phosphate (R00959, EC 5.4.2.2). Catalysed by phosphoglucomutase: F8237_07975; phosphomannomutase / phosphoglucomutase: F8237_12595.
Step 3: D-Glucose 1-phosphate => UDP-glucose. UTP + D-Glucose 1-phosphate <=> Diphosphate + UDP-glucose (R00289, EC 2.7.7.9). Catalysed by UTP--glucose-1-phosphate uridylyltransferase: galU (F8237_20240).

UDP-GlcA/GalA biosynthesis, UDP-Glc => UDP-GlcA => UDP-GalA (module M00999, complete in this genome)
Step 1: UDP-glucose => UDP-glucuronate. UDP-glucose + H2O + 2 NAD+ <=> UDP-glucuronate + 2 NADH + 2 H+ (R00286, EC 1.1.1.22). Catalysed by UDPglucose 6-dehydrogenase: F8237_08000, F8237_12610.
Step 2: UDP-glucuronate <=> UDP-D-galacturonate (R01385, EC 5.1.3.6). Catalysed by UDP-glucuronate 4-epimerase: F8237_08005, F8237_26765.

ADP-LDmanHep biosynthesis, sedoheptulose-7P => ADP-LDmanHep (module M00064, partly present)
Step 1: Sedoheptulose 7-phosphate => D-glycero-beta-D-manno-Heptose 7-phosphate. Reaction R05645. No gene is listed for this step.
Step 2: D-glycero-beta-D-manno-Heptose 7-phosphate => D-glycero-beta-D-manno-Heptose 1,7-bisphosphate. ATP + D-glycero-beta-D-manno-Heptose 7-phosphate <=> ADP + D-glycero-beta-D-manno-Heptose 1,7-bisphosphate (R05646, EC 2.7.1.167). Catalysed by D-beta-D-heptose 7-phosphate kinase / D-beta-D-heptose 1-phosphate adenosyltransferase: rfaE1 (F8237_26730).
Step 3: D-glycero-beta-D-manno-Heptose 1,7-bisphosphate => D-glycero-beta-D-manno-Heptose 1-phosphate. D-glycero-beta-D-manno-Heptose 1,7-bisphosphate + H2O <=> D-glycero-beta-D-manno-Heptose 1-phosphate + Orthophosphate (R05647, EC 3.1.3.82). Catalysed by D-glycero-D-manno-heptose 1,7-bisphosphate phosphatase: F8237_26425.
Step 4: D-glycero-beta-D-manno-Heptose 1-phosphate => ADP-D-glycero-beta-D-manno-heptose. ATP + D-glycero-beta-D-manno-Heptose 1-phosphate <=> Diphosphate + ADP-D-glycero-beta-D-manno-heptose (R05644, EC 2.7.7.70). Catalysed by D-beta-D-heptose 7-phosphate kinase / D-beta-D-heptose 1-phosphate adenosyltransferase: rfaE1.
Step 5: ADP-D-glycero-beta-D-manno-heptose <=> ADP-L-glycero-beta-D-manno-heptose (R05176, EC 5.1.3.20). Catalysed by ADP-L-glycero-D-manno-heptose 6-epimerase: rfaD (F8237_26725).

CMP-KDO biosynthesis, ribulose-5P => CMP-KDO (module M00063, partly present)
Step 1: D-Ribulose 5-phosphate => D-Arabinose 5-phosphate. D-Arabinose 5-phosphate <=> D-Ribulose 5-phosphate (R01530, EC 5.3.1.13). Catalysed by arabinose-5-phosphate isomerase: F8237_10910.
Step 2: D-Arabinose 5-phosphate => 3-Deoxy-D-manno-octulosonate 8-phosphate. 3-Deoxy-D-manno-octulosonate 8-phosphate + Orthophosphate <=> Phosphoenolpyruvate + D-Arabinose 5-phosphate + H2O (R03254, EC 2.5.1.55). Catalysed by 2-dehydro-3-deoxyphosphooctonate aldolase (KDO 8-P synthase): kdsA (F8237_31655).
Step 3: 3-Deoxy-D-manno-octulosonate 8-phosphate => 3-Deoxy-D-manno-octulosonate. Reaction R03350. No gene is listed for this step.
Step 4: 3-Deoxy-D-manno-octulosonate => CMP-3-deoxy-D-manno-octulosonate. CTP + 3-Deoxy-D-manno-octulosonate <=> Diphosphate + CMP-3-deoxy-D-manno-octulosonate (R03351, EC 2.7.7.38). Catalysed by 3-deoxy-manno-octulosonate cytidylyltransferase (CMP-KDO synthetase): F8237_19830.

UDP-MurNAc biosynthesis, anhMurNAc => UDP-MurNAc (module M00996, partly present)
Step 1: 1,6-Anhydro-N-acetyl-beta-muramate => N-Acetylmuramic acid 6-phosphate. ATP + 1,6-Anhydro-N-acetyl-beta-muramate + H2O <=> ADP + N-Acetylmuramic acid 6-phosphate (R12755, EC 2.7.1.170). Catalysed by anhydro-N-acetylmuramic acid kinase: F8237_00140.
Step 2: N-Acetylmuramic acid 6-phosphate => N-Acetylmuramate. Reaction R11785. No gene is listed for this step.
Step 3: N-Acetylmuramate => N-Acetylmuramic acid alpha-1-phosphate. N-Acetylmuramate + ATP <=> N-Acetylmuramic acid alpha-1-phosphate + ADP (R11024, EC 2.7.1.221). Catalysed by N-acetylmuramate 1-kinase: tsaE (F8237_14820).
Step 4: N-Acetylmuramic acid alpha-1-phosphate => UDP-N-acetylmuramate. N-Acetylmuramic acid alpha-1-phosphate + UTP <=> UDP-N-acetylmuramate + Diphosphate (R11025, EC 2.7.7.99). Catalysed by N-acetyl-alpha-D-muramate 1-phosphate uridylyltransferase: F8237_14830.

CDP-Abe biosynthesis, Glc-1P => CDP-Abe (module M01030, partly present)
Step 1: D-Glucose 1-phosphate => CDP-glucose. CTP + D-Glucose 1-phosphate <=> Diphosphate + CDP-glucose (R00956, EC 2.7.7.33). Catalysed by glucose-1-phosphate cytidylyltransferase: rfbF (F8237_26310).
Step 2: CDP-glucose => CDP-4-dehydro-6-deoxy-D-glucose. CDP-glucose <=> CDP-4-dehydro-6-deoxy-D-glucose + H2O (R02426, EC 4.2.1.45). Catalysed by CDP-glucose 4,6-dehydratase: rfbG (F8237_26305).
Step 3: CDP-4-dehydro-6-deoxy-D-glucose => CDP-4-dehydro-3,6-dideoxy-D-glucose. Reaction R03391 or R03392. No gene is listed for this step.
Step 4: CDP-4-dehydro-3,6-dideoxy-D-glucose => CDP-abequose. Reaction R08711. No gene is listed for this step.

Further reactions
* UDP-N-acetyl-2-amino-2-deoxy-D-glucuronate => UDP-2-acetamido-2-deoxy-alpha-D-ribo-hex-3-uluronate. UDP-N-acetyl-2-amino-2-deoxy-D-glucuronate + NAD+ <=> UDP-2-acetamido-2-deoxy-alpha-D-ribo-hex-3-uluronate + NADH + H+ (R10140, EC 1.1.1.335). Catalysed by UDP-N-acetyl-2-amino-2-deoxyglucuronate dehydrogenase: F8237_26405.
* UDP-2-acetamido-2-deoxy-alpha-D-ribo-hex-3-uluronate => UDP-2-acetamido-3-amino-2,3-dideoxy-alpha-D-glucuronate. UDP-2-acetamido-2-deoxy-alpha-D-ribo-hex-3-uluronate + L-Glutamate <=> UDP-2-acetamido-3-amino-2,3-dideoxy-alpha-D-glucuronate + 2-Oxoglutarate (R10141, EC 2.6.1.98). Catalysed by UDP-2-acetamido-2-deoxy-ribo-hexuluronate aminotransferase: F8237_26780.
* dTDP-4-oxo-6-deoxy-D-glucose <=> dTDP-4-dehydro-beta-L-rhamnose (R06514, EC 5.1.3.13). Catalysed by dTDP-4-dehydrorhamnose 3,5-epimerase: rfbC (F8237_06940).
* D-glycero-alpha-D-manno-Heptose 1,7-bisphosphate => D-glycero-alpha-D-manno-Heptose 1-phosphate. D-glycero-alpha-D-manno-Heptose 1,7-bisphosphate + H2O <=> D-glycero-alpha-D-manno-Heptose 1-phosphate + Orthophosphate (R09771, EC 3.1.3.83). Catalysed by D-glycero-D-manno-heptose 1,7-bisphosphate phosphatase: F8237_26425.
* GDP-4-dehydro-6-deoxy-D-mannose => GDP-L-fucose. GDP-L-fucose + NADP+ <=> GDP-4-dehydro-6-deoxy-D-mannose + NADPH + H+ (R05692, EC 1.1.1.271). Catalysed by GDP-L-fucose synthase: F8237_26450, F8237_29035.
* UDP-glucose <=> UDP-alpha-D-galactose (R00291, EC 5.1.3.2). Catalysed by UDP-glucose 4-epimerase: galE (F8237_26645).
* D-Glucose 1-phosphate => ADP-glucose. ATP + D-Glucose 1-phosphate <=> Diphosphate + ADP-glucose (R00948, EC 2.7.7.27). Catalysed by glucose-1-phosphate adenylyltransferase: glgC (F8237_24460).
* alpha-D-Glucose 6-phosphate <=> D-Fructose 6-phosphate (R13199, EC 5.3.1.9). Catalysed by transaldolase / glucose-6-phosphate isomerase: F8237_22955.
* N-Acetyl-D-glucosamine => N-Acetyl-alpha-D-glucosamine 1-phosphate. N-Acetyl-D-glucosamine + ATP <=> N-Acetyl-alpha-D-glucosamine 1-phosphate + ADP (R08968, EC 2.7.1.162, 2.7.1.-). Catalysed by N-acetylmuramate 1-kinase: tsaE.
* D-Fructose => D-Fructose 6-phosphate. ATP + D-Fructose <=> ADP + D-Fructose 6-phosphate (R00760, EC 2.7.1.4). Catalysed by fructokinase: F8237_03965.

Modules complete in this genome
* UDP-Glc biosynthesis, Glc => UDP-Glc (M00549)
* UDP-GlcNAc biosynthesis, prokaryotes, Fru-6P => UDP-GlcNAc (M00909)
* UDP-MurNAc biosynthesis, Fru-6P => UDP-MurNAc (M00995)
* GDP-L-Fuc biosynthesis, GDP-Man => GDP-L-Fuc (M01016)
* UDP-GlcA/GalA biosynthesis, UDP-Glc => UDP-GlcA => UDP-GalA (M00999)
* GDP-D-Rha4N biosynthesis, Fru-6P => GDP-D-Rha4N (M01006)
* GDP-Man biosynthesis, Fru-6P => GDP-Man (M01000)
